# Cardiolipin Biosynthesis CL(a-13:0/i-12:0/i-16:0/i-13:0)[rac] (PW381602)

Organism: Homo sapiens
Category: Metabolic

## Description
Cardiolipin (CL) is an important component of the inner mitochondrial membrane where it constitutes about 20% of the total lipid composition. It is essential for the optimal function of numerous enzymes that are involved in mitochondrial energy metabolism (Wikipedia). Cardiolipin biosynthesis occurs mainly in the mitochondria, but there also exists an alternative synthesis route for CDP-diacylglycerol that takes place in the endoplasmic reticulum. This second route may supplement this pathway. All membrane-localized enzymes are coloured dark green in the image. First, dihydroxyacetone phosphate (or glycerone phosphate) from glycolysis is used by the cytosolic enzyme glycerol-3-phosphate dehydrogenase [NAD(+)] to synthesize sn-glycerol 3-phosphate. Second, the mitochondrial outer membrane enzyme glycerol-3-phosphate acyltransferase esterifies an acyl-group to the sn-1 position of sn-glycerol 3-phosphate to form 1-acyl-sn-glycerol 3-phosphate (lysophosphatidic acid or LPA). Third, the enzyme 1-acyl-sn-glycerol-3-phosphate acyltransferase converts LPA into phosphatidic acid (PA or 1,2-diacyl-sn-glycerol 3-phosphate) by esterifying an acyl-group to the sn-2 position of the glycerol backbone. PA is then transferred to the inner mitochondrial membrane to continue cardiolipin synthesis. Fourth, magnesium-dependent phosphatidate cytidylyltransferase catalyzes the conversion of PA into CDP-diacylglycerol. Fifth, CDP-diacylglycerol--glycerol-3-phosphate 3-phosphatidyltransferase synthesizes phosphatidylglycerophosphate (PGP). Sixth, phosphatidylglycerophosphatase and protein-tyrosine phosphatase dephosphorylates PGP to form phosphatidylglycerol (PG). Last, cardiolipin synthase catalyzes the synthesis of cardiolipin by transferring a phosphatidyl group from a second CDP-diacylglycerol to PG. It requires a divalent metal cation cofactor.

## Reactions among these elements
1. Dihydroxyacetone phosphate + NADH => Glycerol 3-phosphate + NAD; catalyst: Glycerol-3-phosphate dehydrogenase [NAD(+)], cytoplasmic (GPD1)
2. Anteisotridecanoyl-CoA + Glycerol 3-phosphate => Coenzyme A + LysoPA(a-13:0/0:0); catalyst: Glycerol-3-phosphate acyltransferase (GPAM)
3. LysoPA(a-13:0/0:0) + Isododecanoyl-CoA => PA(a-13:0/i-12:0) + Coenzyme A; catalyst: 1-Acyl-sn-glycerol-3-phosphate acyltransferase epsilon (AGPAT5)
4. Cytidine triphosphate + PA(a-13:0/i-12:0) => Pyrophosphate + CDP-DG(a-13:0/i-12:0); catalyst: Phosphatidate cytidylyltransferase 2 (CDS2)
5. CDP-DG(a-13:0/i-12:0) + Glycerol 3-phosphate => PGP(a-13:0/i-12:0) + Cytidine monophosphate; catalyst: CDP-diacylglycerol--glycerol-3-phosphate 3-phosphatidyltransferase, mitochondrial (PGS1)

## Proteins
Glycerol-3-phosphate dehydrogenase [NAD(+)], cytoplasmic (GPD1, P21695); 1-Acyl-sn-glycerol-3-phosphate acyltransferase epsilon (AGPAT5, Q9NUQ2); Phosphatidate cytidylyltransferase 2 (CDS2, O95674); CDP-diacylglycerol--glycerol-3-phosphate 3-phosphatidyltransferase, mitochondrial (PGS1, Q32NB8); Phosphatidylglycerophosphatase and protein-tyrosine phosphatase 1 (PTPMT1, Q8WUK0); Cardiolipin synthase (CRLS1, Q9UJA2); Glycerol-3-phosphate acyltransferase

## Genes in the diagram
GPAM

## Metabolites
Anteisotridecanoyl-CoA; CDP-DG(a-13:0/i-12:0); CDP-DG(i-16:0/i-13:0); Coenzyme A; Cytidine monophosphate; Cytidine triphosphate; Dihydroxyacetone phosphate; Glycerol 3-phosphate; Hydrogen Ion; Isododecanoyl-CoA; LysoPA(a-13:0/0:0); NAD; NADH; PA(a-13:0/i-12:0); PG(16:0/16:0); PGP(a-13:0/i-12:0); Phosphate; Pyrophosphate; Water

## References
PMID 16678169, PMID 21173190, PMID 22409430, PMID 16460752